AGORA2 Enterococcus faecalis ERV62: Purine catabolism
Organism: Enterococcus faecalis ERV62
22 reactions and 30 genes.

- 5-amino-1-(5-phospho-D-ribosyl)imidazole-4-carboxylate + H+ => 5-amino-1-(5-phospho-D-ribosyl)imidazole + CO2 in the cytosol. 5aizc decarboxylase (EC 4.1.1.21), encoded by (HMPREF1335_RS07920 and (HMPREF1335_RS07915 or HMPREF1335_RS08890)) or (HMPREF1335_RS08890 or HMPREF1335_RS07915) or HMPREF1335_RS07920 or WP_002355450.1.
- 5-Hydroxyisourate + H2O <=> 5-Hydroxy-2-oxo-4-ureido-2,5-dihydro-1H-imidazole-5-carboxylate + H+ in the cytosol. 5-Hydroxyisourate amidohydrolase, encoded by HMPREF1335_RS07590 or WP_002357412.1.
- 5-Hydroxy-2-oxo-4-ureido-2,5-dihydro-1H-imidazole-5-carboxylate + H+ => Allantoin + CO2 in the cytosol. 2-oxo-4-hydroxy-4-carboxy-5-ureidoimidazoline decarboxylase (EC 4.1.1.97), encoded by WP_002355939.1.
- Allantoin + H2O => allantoate + H+ in the cytosol. allantoinase (EC 3.5.2.5), encoded by HMPREF1335_RS16040.
- Adenosine + H2O + H+ => Inosine + Ammonium in the cytosol. Adenosine Deaminase (EC 3.5.4.4), encoded by WP_002356163.1 or HMPREF1335_RS16960.
- Inosine + phosphate <=> Hypoxanthine + alpha-D-Ribose 1-phosphate in the cytosol. Purine-Nucleoside Phosphorylase (Inosine) (EC 2.4.2.1, 2.4.2.15), encoded by (HMPREF1335_RS17015 or HMPREF1335_RS17020) or (WP_002359338.1 or WP_002356180.1).
- Deoxyinosine + phosphate <=> 2-Deoxy-D-ribose 1-phosphate + Hypoxanthine in the cytosol. Purine-Nucleoside Phosphorylase (Deoxyinosine) (EC 2.4.2.1, 2.4.2.4), encoded by (HMPREF1335_RS17015 or HMPREF1335_RS17020) or (WP_002359338.1 or WP_002356180.1).
- 2-deoxyadenosine + phosphate <=> 2-Deoxy-D-ribose 1-phosphate + Adenine in the cytosol. Purine-Nucleoside Phosphorylase (Deoxyadenosine) (EC 2.4.2.1), encoded by (HMPREF1335_RS17020 or HMPREF1335_RS17015) or (WP_002359338.1 or WP_002356180.1).
- Deoxyguanosine + phosphate <=> 2-Deoxy-D-ribose 1-phosphate + Guanine in the cytosol. Purine-Nucleoside Phosphorylase (Deoxyguanosine) (EC 2.4.2.1, 2.4.2.4), encoded by (HMPREF1335_RS17015 or HMPREF1335_RS17020) or (WP_002356180.1 or WP_002359338.1).
- Guanine + H2O + H+ => Ammonium + Xanthine in the cytosol. Guanine Deaminase (EC 3.5.4.3), encoded by WP_002380594.1 or (WP_002356163.1 or HMPREF1335_RS16960).
- H2O + Xanthine <=> 5-Ureido-4-imidazole carboxylate + H+ in the cytosol. Xanthine hydrolysis, encoded by HMPREF1335_RS15070 or HMPREF1335_RS16105 or HMPREF1335_RS11110.
- 5-Ureido-4-imidazole carboxylate + H2O + 2 H+ <=> 4-Amino-5-imidazolecarboxylic acid + CO2 + Ammonium in the cytosol. 5-Ureido-4-imidazole carboxylate hydrolase, encoded by HMPREF1335_RS19295 or WP_002383005.1.
- 5-Phospho-alpha-D-ribose 1-diphosphate + Xanthine => Diphosphate + Xanthosine 5-phosphate in the cytosol. xanthine phosphoribosyltransferase (EC 2.4.2.22, 2.4.2.8), encoded by (WP_002356260.1 or HMPREF1335_RS17380) or (WP_002356804.1 or HMPREF1335_RS08905).
- Guanosine + phosphate <=> Guanine + alpha-D-Ribose 1-phosphate in the cytosol. Purine-Nucleoside Phosphorylase (Guanosine) (EC 2.4.2.1, 2.4.2.15), encoded by (HMPREF1335_RS17015 or HMPREF1335_RS17020) or (WP_002359338.1 or WP_002356180.1).
- Nebularine + phosphate <=> Purine + alpha-D-Ribose 1-phosphate in the cytosol. Purine nucleoside:orthophosphate ribosyltransferase, encoded by WP_002359338.1 or WP_002356180.1.
- phosphate + Urate-3-ribonucleoside <=> alpha-D-Ribose 1-phosphate + Urate in the cytosol. Urate-3-ribonucleoside:orthophosphate D-ribosyltransferase, encoded by WP_010714988.1 or HMPREF1335_RS16970.
- Adenosine + H2O => Adenine + D-ribose in the cytosol. adenosine hydrolase (EC 3.2.2.8), encoded by HMPREF1335_RS18540.
- N-Formimidoylglycine <=> 4-Imidazolone + H2O + H+ in the cytosol. N-Formiminoglycine hydroxylase, encoded by HMPREF1335_RS15070 or HMPREF1335_RS16105 or HMPREF1335_RS11110.
- H2O + IMP => Inosine + phosphate in the cytosol. 5-Nucleotidase (IMP) (EC 3.1.3.5, 3.1.3.99), encoded by HMPREF1335_RS08580 or WP_002417501.1.
- H2O + Ureidoglycine <=> Ammonium + (-)-Ureidoglycolate in the cytosol. Ureidoglycine aminohydrolase (EC 3.5.3.26), encoded by WP_002383005.1 or HMPREF1335_RS19295.
- NAD+ + (-)-Ureidoglycolate => H+ + NADH + Oxalureate in the cytosol. ureidoglycolate dehydrogenase (EC 1.1.1.154), encoded by WP_010773434.1 or WP_010773434.1.
- NADP+ + (-)-Ureidoglycolate <=> H+ + NADPH + Oxalureate in the cytosol. (S)-urdglyc[c]:nad[c]P+ oxidoreductase (EC 1.1.1.154), encoded by WP_010773434.1 or WP_010773434.1.